workspaceWorkingMsiModel25Aug (franciscozorrilla/Chalmers-iGEM2018): Beta oxidation of odd-chain fatty acids (mitochondrial)
Organism: an organism or community that the file does not name
38 reactions and 11 genes.

1. Medium-Chain Acyl Coenzyme A Dehydrogenase (HMR_3170), EC 1.3.8.7, 1.3.8.8, 1.3.8.9, 1.3.99.-
   FAD + heneicosanoyl-CoA → (2E)-heneicosenoyl-CoA + FADH2  (system)
   Genes: ACADVL or ACADL or ACADM or ACAD9

2. Enoyl Coenzyme A Hydratase (HMR_3171), EC 4.2.1.17
   (2E)-heneicosenoyl-CoA + H2O → 3-hydroxyheneicosanoyl-CoA  (system)
   Genes: HADHA or ECHS1

3. 3-Hydroxyacyl Coenzyme A Dehydrogenase (HMR_3172), EC 1.1.1.35, 1.1.1.211
   3-hydroxyheneicosanoyl-CoA + NAD+ → 3-oxoheneicosanoyl-CoA + H+ + NADH  (system)
   Genes: HSD17B10 or HADHA or HADH

4. Acetyl Coenzyme A C-Acyltransferase (HMR_3173), EC 2.3.1.16, 1.1.1.211
   3-oxoheneicosanoyl-CoA + CoA → acetyl-CoA + nonadecanoyl-CoA  (system)
   Genes: HADHA or HADHB or ACAA2

5. Medium-Chain Acyl Coenzyme A Dehydrogenase (HMR_3174), EC 1.3.8.7, 1.3.8.8, 1.3.8.9, 1.3.99.-
   FAD + nonadecanoyl-CoA → (2E)-nonadecenoyl-CoA + FADH2  (system)
   Genes: ACADVL or ACADL or ACADM or ACAD9

6. Enoyl Coenzyme A Hydratase (HMR_3175), EC 4.2.1.17
   (2E)-nonadecenoyl-CoA + H2O → 3-hydroxynonadecanoyl-CoA  (system)
   Genes: HADHA or ECHS1

7. 3-Hydroxyacyl Coenzyme A Dehydrogenase (HMR_3176), EC 1.1.1.35, 1.1.1.211
   3-hydroxynonadecanoyl-CoA + NAD+ → 3-oxononadecanoyl-CoA + H+ + NADH  (system)
   Genes: HSD17B10 or HADHA or HADH

8. Acetyl Coenzyme A C-Acyltransferase (HMR_3177), EC 2.3.1.16, 1.1.1.211
   3-oxononadecanoyl-CoA + CoA → acetyl-CoA + heptadecanoyl-CoA  (system)
   Genes: HADHA or HADHB or ACAA2

9. Medium-Chain Acyl Coenzyme A Dehydrogenase (HMR_3178), EC 1.3.8.7, 1.3.8.8, 1.3.8.9, 1.3.99.-
   FAD + heptadecanoyl-CoA → (2E)-heptadecenoyl-CoA + FADH2  (system)
   Genes: ACADVL or ACADL or ACADM or ACAD9

10. Enoyl Coenzyme A Hydratase (HMR_3179), EC 4.2.1.17
   (2E)-heptadecenoyl-CoA + H2O → 3-hydroxyheptadecanoyl-CoA  (system)
   Genes: HADHA or ECHS1

11. 3-Hydroxyacyl Coenzyme A Dehydrogenase (HMR_3180), EC 1.1.1.35, 1.1.1.211
   3-hydroxyheptadecanoyl-CoA + NAD+ → 3-oxoheptadecanoyl-CoA + H+ + NADH  (system)
   Genes: HSD17B10 or HADHA or HADH

12. Acetyl Coenzyme A C-Acyltransferase (HMR_3181), EC 2.3.1.16, 1.1.1.211
   3-oxoheptadecanoyl-CoA + CoA → acetyl-CoA + pentadecanoyl-CoA  (system)
   Genes: HADHA or HADHB or ACAA2

13. Medium-Chain Acyl Coenzyme A Dehydrogenase (HMR_3182), EC 1.3.8.7, 1.3.8.8, 1.3.8.9, 1.3.99.-
   FAD + pentadecanoyl-CoA → (2E)-pentadecenoyl-CoA + FADH2  (system)
   Genes: ACADVL or ACADL or ACADM or ACAD9

14. Enoyl Coenzyme A Hydratase (HMR_3183), EC 4.2.1.17
   (2E)-pentadecenoyl-CoA + H2O → 3-hydroxypentadecanoyl-CoA  (system)
   Genes: HADHA or ECHS1

15. 3-Hydroxyacyl Coenzyme A Dehydrogenase (HMR_3184), EC 1.1.1.35, 1.1.1.211
   3-hydroxypentadecanoyl-CoA + NAD+ → 3-oxopentadecanoyl-CoA + H+ + NADH  (system)
   Genes: HSD17B10 or HADHA or HADH

16. Acetyl Coenzyme A C-Acyltransferase (HMR_3185), EC 2.3.1.16, 1.1.1.211
   3-oxopentadecanoyl-CoA + CoA → acetyl-CoA + tridecanoyl-CoA  (system)
   Genes: HADHA or HADHB or ACAA2

17. Medium-Chain Acyl Coenzyme A Dehydrogenase (HMR_3186), EC 1.3.8.7, 1.3.8.8, 1.3.8.9, 1.3.99.-
   FAD + tridecanoyl-CoA → (2E)-tridecenoyl-CoA + FADH2  (system)
   Genes: ACADVL or ACADL or ACADM or ACAD9

18. Enoyl Coenzyme A Hydratase (HMR_3187), EC 4.2.1.17
   (2E)-tridecenoyl-CoA + H2O → 3-hydroxytridecanoyl-CoA  (system)
   Genes: HADHA or ECHS1

19. 3-Hydroxyacyl Coenzyme A Dehydrogenase (HMR_3188), EC 1.1.1.35, 1.1.1.211
   3-hydroxytridecanoyl-CoA + NAD+ → 3-oxotridecanoyl-CoA + H+ + NADH  (system)
   Genes: HSD17B10 or HADHA or HADH

20. Acetyl Coenzyme A C-Acyltransferase (HMR_3189), EC 2.3.1.16, 1.1.1.211
   3-oxotridecanoyl-CoA + CoA → acetyl-CoA + undecanoyl-CoA  (system)
   Genes: HADHA or HADHB or ACAA2

21. Medium-Chain Acyl Coenzyme A Dehydrogenase (HMR_3190), EC 1.3.8.7, 1.3.99.-
   FAD + undecanoyl-CoA → (2E)-undecenoyl-CoA + FADH2  (system)
   Genes: ACADM or ACAD9

22. Enoyl Coenzyme A Hydratase (HMR_3191), EC 4.2.1.17
   (2E)-undecenoyl-CoA + H2O → 3-hydroxyundecanoyl-CoA  (system)
   Genes: HADHA or ECHS1

23. 3-Hydroxyacyl Coenzyme A Dehydrogenase (HMR_3192), EC 1.1.1.35, 1.1.1.211
   3-hydroxyundecanoyl-CoA + NAD+ → 3-oxoundecanoyl-CoA + H+ + NADH  (system)
   Genes: HSD17B10 or HADHA or HADH

24. Acetyl Coenzyme A C-Acyltransferase (HMR_3193), EC 2.3.1.16, 1.1.1.211
   3-oxoundecanoyl-CoA + CoA → acetyl-CoA + nonanoyl-CoA  (system)
   Genes: HADHA or HADHB or ACAA2

25. Medium-Chain Acyl Coenzyme A Dehydrogenase (HMR_3194), EC 1.3.8.7, 1.3.99.-
   FAD + nonanoyl-CoA → (2E)-nonenoyl-CoA + FADH2  (system)
   Genes: ACADM or ACAD9

26. Enoyl Coenzyme A Hydratase (HMR_3195), EC 4.2.1.17
   (2E)-nonenoyl-CoA + H2O → 3-hydroxynonanoyl-CoA  (system)
   Genes: HADHA or ECHS1

27. 3-Hydroxyacyl Coenzyme A Dehydrogenase (HMR_3196), EC 1.1.1.35, 1.1.1.211
   3-hydroxynonanoyl-CoA + NAD+ → 3-oxononanoyl-CoA + H+ + NADH  (system)
   Genes: HSD17B10 or HADHA or HADH

28. Acetyl Coenzyme A C-Acyltransferase (HMR_3197), EC 2.3.1.16, 1.1.1.211
   3-oxononanoyl-CoA + CoA → acetyl-CoA + heptanoyl-CoA  (system)
   Genes: HADHA or HADHB or ACAA2

29. Medium-Chain Acyl Coenzyme A Dehydrogenase (HMR_3198), EC 1.3.8.7, 1.3.99.-
   FAD + heptanoyl-CoA → (2E)-heptenoyl-CoA + FADH2  (system)
   Genes: ACADM or ACAD9

30. Enoyl Coenzyme A Hydratase (HMR_3199), EC 4.2.1.17
   (2E)-heptenoyl-CoA + H2O → 3-hydroxyheptanoyl-CoA  (system)
   Genes: HADHA or ECHS1

31. 3-Hydroxyacyl Coenzyme A Dehydrogenase (HMR_3200), EC 1.1.1.35, 1.1.1.211
   3-hydroxyheptanoyl-CoA + NAD+ → 3-oxoheptanoyl-CoA + H+ + NADH  (system)
   Genes: HSD17B10 or HADHA or HADH

32. Acetyl Coenzyme A C-Acyltransferase (HMR_3201), EC 2.3.1.16, 1.1.1.211
   3-oxoheptanoyl-CoA + CoA → acetyl-CoA + pentanoyl-CoA  (system)
   Genes: HADHA or HADHB or ACAA2

33. 2-Methyl-Branched-Chain-Enoyl Coenzyme A Reductase (HMR_3202), EC 1.3.8.5
   FAD + pentanoyl-CoA → (2E)-pentenoyl-CoA + FADH2  (system)
   Genes: ACADSB

34. Enoyl Coenzyme A Hydratase (HMR_3203), EC 4.2.1.17
   (2E)-pentenoyl-CoA + H2O → 3-hydroxypentanoyl-CoA  (system)
   Genes: HADHA or ECHS1

35. 3-Hydroxyacyl Coenzyme A Dehydrogenase (HMR_3204), EC 1.1.1.35, 1.1.1.211
   3-hydroxypentanoyl-CoA + NAD+ → 3-oxopentanoyl-CoA + H+ + NADH  (system)
   Genes: HSD17B10 or HADHA or HADH

36. Acetyl Coenzyme A C-Acyltransferase (HMR_3205), EC 2.3.1.16, 1.1.1.211
   3-oxopentanoyl-CoA + CoA → acetyl-CoA + propanoyl-CoA  (system)
   Genes: HADHA or HADHB or ACAA2

37. HMR 3396 (HMR_3396)
   (10Z)-heptadecenoyl-CoA + 7 CoA + 6 FAD + 7 H2O + 7 NAD+ → 7 acetyl-CoA + 6 FADH2 + 7 H+ + 7 NADH + propanoyl-CoA  (system)

38. HMR 3397 (HMR_3397)
   9-heptadecenoyl-CoA + 7 CoA + 6 FAD + 7 H2O + 7 NAD+ → 7 acetyl-CoA + 6 FADH2 + 7 H+ + 7 NADH + propanoyl-CoA  (system)